Arachidonic acid metabolism in Noviherbaspirillum massiliense JC206
Subsystem of 1095769.4 (emmamglass/ProbioticsAndWomensHealth), a genome-scale metabolic model of Noviherbaspirillum massiliense JC206. It holds 7 reactions and 4 genes.
The model file names no subsystems; reactions are grouped by the subsystem or pathway that their identifiers have in BiGG, VMH, KEGG or MetaCyc, so a group may be only a fragment of its pathway.
The model names genes by KEGG entries, such as tbh:Tbon_07320. These are probably homologs, not this organism's own genes.

- 5,6-DHET → 5,6-EET + H2O in the cytosol. 5,6-EET hydrolase (EC 3.3.2.10), encoded by tbh:Tbon_07320.
- 11,12-DHET → 11,12-EET + H2O in the cytosol. 11,12-EET hydrolase (EC 3.3.2.10), encoded by tbh:Tbon_07320.
- 8,9-DHET → 8,9-EET + H2O in the cytosol. 8,9-EET hydrolase (EC 3.3.2.10), encoded by tbh:Tbon_07320.
- 14,15-DHET → 14,15-EET + H2O in the cytosol. 14,15-EET hydrolase (EC 3.3.2.10), encoded by tbh:Tbon_07320.
- Dinoprostone + NADPH + H+ ⇌ PGF2a + NADP in the cytosol. (5Z,13E)-(15S)-9alpha,11alpha,15-trihydroxyprosta-5,13- (EC 1.1.1.184, 1.1.1.189), encoded by samy:DB32_006871.
- 15(S)-HPETE + 2 GSH → 15(S)-HETE + H2O + Oxidized glutathione in the cytosol. Glutathione: 15-HPETE oxidoreductase (EC 1.11.1.9), encoded by jsv:CNX70_01840 or dug:HH213_15930.
- 5(S)-HPETE + 2 GSH → 5-HETE + H2O + Oxidized glutathione in the cytosol. Glutathione: 5-HPETE oxidoreductase (EC 1.11.1.9), encoded by jsv:CNX70_01840 or dug:HH213_15930.

Genes: tbh:Tbon_07320, samy:DB32_006871, jsv:CNX70_01840, dug:HH213_15930